Pathway: Metabolic pathways - Lonchura striata (white-rumped munia) (part 7 of 14)
KEGG pathway lsr01100
Organism: Lonchura striata (white-rumped munia) (Eukaryotes > Animals > Birds > Passeriformes)
Projected from a reference pathway through KEGG orthologs, so not all of it need apply to this organism.

Glycosaminoglycan biosynthesis, linkage tetrasaccharide (module M00057, partly present)
(2) (Xyl)1 (Ser)1 <=> (Gal)1 (Xyl)1 (Ser)1. UDP-D-galactose + G00154 <=> UDP + G00155 (R05926, EC 2.4.1.133). Catalysed by xylosylprotein 4-beta-galactosyltransferase: B4GALT7 (110470811).
(3) (Gal)1 (Xyl)1 (Ser)1 <=> (Gal)2 (Xyl)1 (Ser)1. UDP-D-galactose + G00155 <=> UDP + G00156 (R05927, EC 2.4.1.134). Catalysed by galactosylxylosylprotein 3-beta-galactosyltransferase: B3GALT6 (110474385).
(4) (Gal)2 (Xyl)1 (Ser)1 <=> (Gal)2 (GlcA)1 (Xyl)1 (Ser)1. Reaction R05928. No gene is listed for this step.

C21-Steroid hormone biosynthesis, progesterone => corticosterone/aldosterone (module M00108, partly present)
(1) Progesterone <=> 11-Deoxycorticosterone. Progesterone + [Reduced NADPH---hemoprotein reductase] + Oxygen <=> 11-Deoxycorticosterone + [Oxidized NADPH---hemoprotein reductase] + H2O (R02213, EC 1.14.14.16). Catalysed by steroid 21-monooxygenase: 110478274.
(2) 11-Deoxycorticosterone <=> Corticosterone. 11-Deoxycorticosterone + 2 Reduced ferredoxin + Oxygen + 2 H+ <=> Corticosterone + 2 Oxidized ferredoxin + H2O (R03851, EC 1.14.15.4). Catalysed by steroid 11beta-monooxygenase: 110479458.
(3) Corticosterone <=> 18-Hydroxycorticosterone. Reaction R03262. No gene is listed for this step.
(4) 18-Hydroxycorticosterone <=> Aldosterone. Reaction R03263. No gene is listed for this step.

Conjugated bile acid biosynthesis, cholate => taurocholate/glycocholate (module M00106, partly present)
(1) Cholic acid <=> Choloyl-CoA. Reaction R02794. No gene is listed for this step.
(2) Choloyl-CoA <=> Taurocholate. Choloyl-CoA + Taurine <=> CoA + Taurocholate (R03720, EC 2.3.1.65). Catalysed by bile acid-CoA:amino acid N-acyltransferase: 110485078.
(3) From the product of step 1: Choloyl-CoA <=> Glycocholate. Choloyl-CoA + Glycine <=> CoA + Glycocholate (R03718, EC 2.3.1.65). Catalysed by bile acid-CoA:amino acid N-acyltransferase: 110485078.

Phosphatidylethanolamine (PE) biosynthesis, PA => PS => PE (module M00093, partly present)
(1) Phosphatidate <=> CDP-diacylglycerol. CTP + Phosphatidate <=> Diphosphate + CDP-diacylglycerol (R01799, EC 2.7.7.41). Catalysed by phosphatidate cytidylyltransferase: CDS1 (110468514), CDS2 (110481409).
(2) CDP-diacylglycerol <=> Phosphatidylserine. Reaction R01800. No gene is listed for this step.
(3) Phosphatidylserine <=> Phosphatidylethanolamine. Phosphatidylserine <=> Phosphatidylethanolamine + CO2 (R02055, EC 4.1.1.65). Catalysed by phosphatidylserine decarboxylase: PISD (110481377).

Further reactions
* Obtusifoliol <=> 4alpha-Methyl-5alpha-ergosta-8,14,24(28)-trien-3beta-ol. Obtusifoliol + 3 [Reduced NADPH---hemoprotein reductase] + 3 Oxygen <=> 4alpha-Methyl-5alpha-ergosta-8,14,24(28)-trien-3beta-ol + Formate + 3 [Oxidized NADPH---hemoprotein reductase] + 4 H2O (R05731, EC 1.14.14.154). Catalysed by sterol 14alpha-demethylase: CYP51A1.
* 4alpha-Methyl-5alpha-ergosta-8,14,24(28)-trien-3beta-ol <=> 4alpha-Methylfecosterol. 4alpha-Methyl-5alpha-ergosta-8,14,24(28)-trien-3beta-ol + NADPH + H+ <=> 4alpha-Methylfecosterol + NADP+ (R07483, EC 1.3.1.70). Catalysed by Delta14-sterol reductase: 116184685.
* Delta7-Avenasterol <=> 5-Dehydroavenasterol. Delta7-Avenasterol + 2 Ferrocytochrome b5 + Oxygen + 2 H+ <=> 5-Dehydroavenasterol + 2 Ferricytochrome b5 + 2 H2O (R07486, EC 1.14.19.20). Catalysed by Delta7-sterol 5-desaturase: SC5D.
* 5-Dehydroavenasterol <=> Isofucosterol (R07487, EC 1.3.1.21). Catalysed by 7-dehydrocholesterol reductase: DHCR7.
* Isofucosterol <=> beta-Sitosterol. Isofucosterol + NADPH + H+ <=> beta-Sitosterol + NADP+ (R07488, EC 1.3.1.-). Catalysed by Delta24-sterol reductase: DHCR24.
* Episterol <=> 5-Dehydroepisterol. Episterol + 2 Ferrocytochrome b5 + Oxygen + 2 H+ <=> 5-Dehydroepisterol + 2 Ferricytochrome b5 + 2 H2O (R07491, EC 1.14.19.20). Catalysed by Delta7-sterol 5-desaturase: SC5D.
* 5-Dehydroepisterol <=> 24-Methylenecholesterol (R07492, EC 1.3.1.21). Catalysed by 7-dehydrocholesterol reductase: DHCR7.
* 24-Methylenecholesterol <=> Campesterol. 24-Methylenecholesterol + NADPH + H+ <=> Campesterol + NADP+ (R07493, EC 1.3.1.-). Catalysed by Delta24-sterol reductase: DHCR24.
* (3S)-Citramalyl-CoA <=> Acetyl-CoA + Pyruvate (R00237, EC 4.1.3.25). Catalysed by (S)-citramalyl-CoA lyase: CLYBL (110470545).
* OPC8-CoA <=> trans-2-Enoyl-OPC8-CoA. OPC8-CoA + FAD <=> trans-2-Enoyl-OPC8-CoA + FADH2 (R07888, EC 1.3.3.6). Catalysed by acyl-CoA oxidase: ACOX1, ACOX3.
* 3-Oxo-OPC8-CoA <=> OPC6-CoA. OPC6-CoA + Acetyl-CoA <=> CoA + 3-Oxo-OPC8-CoA (R07891, EC 2.3.1.16). Catalysed by acetyl-CoA acyltransferase 1: ACAA1.
* OPC6-CoA <=> trans-2-Enoyl-OPC6-CoA. OPC6-CoA + FAD <=> trans-2-Enoyl-OPC6-CoA + FADH2 (R07892, EC 1.3.3.6). Catalysed by acyl-CoA oxidase: ACOX1, ACOX3.
* 3-Oxo-OPC6-CoA <=> OPC4-CoA. OPC4-CoA + Acetyl-CoA <=> CoA + 3-Oxo-OPC6-CoA (R07895, EC 2.3.1.16). Catalysed by acetyl-CoA acyltransferase 1: ACAA1.
* OPC4-CoA <=> trans-2-Enoyl-OPC4-CoA. OPC4-CoA + FAD <=> trans-2-Enoyl-OPC4-CoA + FADH2 (R07896, EC 1.3.3.6). Catalysed by acyl-CoA oxidase: ACOX1, ACOX3.
* 3-Oxo-OPC4-CoA <=> (+)-7-Isojasmonic acid CoA. (+)-7-Isojasmonic acid CoA + Acetyl-CoA <=> CoA + 3-Oxo-OPC4-CoA (R07899, EC 2.3.1.16). Catalysed by acetyl-CoA acyltransferase 1: ACAA1.
* Pyruvate <=> Oxaloacetate. ATP + Pyruvate + HCO3- <=> ADP + Orthophosphate + Oxaloacetate (R00344, EC 6.4.1.1). Catalysed by pyruvate carboxylase: PC (110478848).
* Citrate <=> Acetyl-CoA. ATP + Citrate + CoA <=> ADP + Orthophosphate + Acetyl-CoA + Oxaloacetate (R00352, EC 2.3.3.8). Catalysed by ATP citrate (pro-S)-lyase: ACLY (110471854).
* (2S)-Ethylmalonyl-CoA <=> (2R)-Ethylmalonyl-CoA (R09979, EC 5.1.99.1). Catalysed by methylmalonyl-CoA/ethylmalonyl-CoA epimerase: MCEE, 110483906.
* 2-Oxoglutarate <=> L-Glutamate. L-Glutamate + NADP+ + H2O <=> 2-Oxoglutarate + Ammonia + NADPH + H+ (R00248, EC 1.4.1.3). Catalysed by glutamate dehydrogenase (NAD(P)+): GLUD1 (110473558).
* D-Erythrose 4-phosphate + Glycerone phosphate <=> Sedoheptulose 1,7-bisphosphate. Sedoheptulose 1,7-bisphosphate <=> Glycerone phosphate + D-Erythrose 4-phosphate (R01829, EC 4.1.2.13). Catalysed by fructose-bisphosphate aldolase, class I: ALDOB, ALDOC, ALDOA.
* 3-Methyl-2-oxobutanoic acid <=> L-Valine. L-Valine + 2-Oxoglutarate <=> 3-Methyl-2-oxobutanoic acid + L-Glutamate (R01214, EC 2.6.1.42). Catalysed by branched-chain amino acid aminotransferase: BCAT1.
* (S)-3-Methyl-2-oxopentanoic acid <=> L-Isoleucine. L-Isoleucine + 2-Oxoglutarate <=> (S)-3-Methyl-2-oxopentanoic acid + L-Glutamate (R02199, EC 2.6.1.42). Catalysed by branched-chain amino acid aminotransferase: BCAT1.
* D-Glycerate <=> 2-Phospho-D-glycerate. D-Glycerate + ATP <=> 2-Phospho-D-glycerate + ADP (R08572, EC 2.7.1.165). Catalysed by glycerate 2-kinase: GLYCTK (110472142).
* L-Glutamate <=> L-Glutamyl-tRNA(Glu). tRNA(Glu) + L-Glutamate + ATP <=> L-Glutamyl-tRNA(Glu) + Diphosphate + AMP (R05578, EC 6.1.1.17). Catalysed by glutamyl-tRNA synthetase: EARS2 (110479541); bifunctional glutamyl/prolyl-tRNA synthetase: EPRS1 (110479482).
* Malonyl-[acp] methyl ester <=> 3-Ketoglutaryl-[acp] methyl ester. Malonyl-[acp] methyl ester + Malonyl-[acyl-carrier protein] <=> 3-Ketoglutaryl-[acp] methyl ester + CO2 + Acyl-carrier protein (R10115, EC 2.3.1.179). Catalysed by 3-oxoacyl-[acyl-carrier-protein] synthase II: OXSM.
* Glutaryl-[acp] methyl ester <=> 3-Ketopimeloyl-[acp] methyl ester. Glutaryl-[acp] methyl ester + Malonyl-[acyl-carrier protein] <=> 3-Ketopimeloyl-[acp] methyl ester + CO2 + Acyl-carrier protein (R10119, EC 2.3.1.179). Catalysed by 3-oxoacyl-[acyl-carrier-protein] synthase II: OXSM.
* alpha-D-Sedoheptulopyranose 7-phosphate <=> 2-epi-5-epi-Valiolone. alpha-D-Sedoheptulopyranose 7-phosphate <=> 2-epi-5-epi-Valiolone + Orthophosphate (R10937, EC 4.2.3.152). Catalysed by 2-epi-5-epi-valiolone synthase: 110482179.
* Dodecanoyl-[acyl-carrier protein] <=> Dodecanoic acid. Dodecanoyl-[acyl-carrier protein] + H2O <=> Acyl-carrier protein + Dodecanoic acid (R04014, EC 3.1.2.21). Catalysed by medium-chain acyl-[acyl-carrier-protein] hydrolase: OLAH (110482463).
* Uridine <=> alpha-D-Ribose 1-phosphate. Uridine + Orthophosphate <=> Uracil + alpha-D-Ribose 1-phosphate (R01876, EC 2.4.2.3). Catalysed by uridine phosphorylase: UPP2 (110477581), UPP1 (110479521).
* Riboflavin <=> FMN. ATP + Riboflavin <=> ADP + FMN (R00549, EC 2.7.1.26). Catalysed by riboflavin kinase: RFK (110470693).
* FMN <=> FAD. ATP + FMN <=> Diphosphate + FAD (R00161, EC 2.7.7.2). Catalysed by FAD synthetase: FLAD1 (110471529).
* 5-Methoxy-2-methyl-3-(all-trans-polyprenyl)benzene-1,4-diol <=> 3-Demethylubiquinol. 5-Methoxy-2-methyl-3-(all-trans-polyprenyl)benzene-1,4-diol + Reduced acceptor + Oxygen <=> 3-Demethylubiquinol + Acceptor + H2O (R12067, EC 1.14.99.60). Catalysed by 3-demethoxyubiquinol 3-hydroxylase: COQ7.
* L-Cystathionine <=> L-Homocysteine. L-Cystathionine + H2O <=> L-Homocysteine + Ammonia + Pyruvate (R01286, EC 4.4.1.13). Catalysed by kynurenine---oxoglutarate transaminase / cysteine-S-conjugate beta-lyase / glutamine---phenylpyruvate transaminase: KYAT3 (110468554), KYAT1 (110482286).
* L-Homocysteine <=> L-Methionine. 5-Methyltetrahydrofolate + L-Homocysteine <=> Tetrahydrofolate + L-Methionine (R00946, EC 2.1.1.13). Catalysed by 5-methyltetrahydrofolate--homocysteine methyltransferase: MTR (110468858).
* Cob(II)yrinate a,c diamide <=> Adenosyl cobyrinate a,c diamide. 2 ATP + 2 Cob(II)yrinate a,c diamide + [Reduced NADPH---hemoprotein reductase] <=> 2 Triphosphate + 2 Adenosyl cobyrinate a,c diamide + [Oxidized NADPH---hemoprotein reductase] (R12184, EC 2.5.1.17). Catalysed by cob(I)alamin adenosyltransferase: MMAB (110478108).
* 5-Carboxy-2-pentenoyl-CoA <=> (3S)-3-Hydroxyadipyl-CoA. 5-Carboxy-2-pentenoyl-CoA + H2O <=> (3S)-3-Hydroxyadipyl-CoA (R06942, EC 4.2.1.17). Catalysed by enoyl-CoA hydratase: ECHS1; enoyl-CoA hydratase / 3-hydroxyacyl-CoA dehydrogenase / 3,2-trans-enoyl-CoA isomerase: EHHADH; enoyl-CoA hydratase / long-chain 3-hydroxyacyl-CoA dehydrogenase: HADHA.
* (3S)-3-Hydroxyadipyl-CoA <=> 3-Oxoadipyl-CoA. (3S)-3-Hydroxyadipyl-CoA + NAD+ <=> 3-Oxoadipyl-CoA + NADH + H+ (R06941, EC 1.1.1.35). Catalysed by 3-hydroxyacyl-CoA dehydrogenase: HADH; enoyl-CoA hydratase / 3-hydroxyacyl-CoA dehydrogenase / 3,2-trans-enoyl-CoA isomerase: EHHADH.
* D-Fructose 6-phosphate <=> D-Mannose 6-phosphate. D-Mannose 6-phosphate <=> D-Fructose 6-phosphate (R00772, EC 5.3.1.8). Catalysed by mannose-6-phosphate isomerase: MPI (110479749).
* Oxaloacetate <=> L-Aspartate. L-Aspartate + 2-Oxoglutarate <=> Oxaloacetate + L-Glutamate (R00355, EC 2.6.1.1). Catalysed by aspartate aminotransferase, cytoplasmic: GOT1; aspartate aminotransferase, mitochondrial: GOT2.
* Pyruvate <=> L-Alanine. L-Alanine + 2-Oxoglutarate <=> Pyruvate + L-Glutamate (R00258, EC 2.6.1.2). Catalysed by alanine transaminase: GPT2 (110475878), GPT (110482947).
* 7,8-Dihydroneopterin 3'-triphosphate <=> 6-Carboxy-5,6,7,8-tetrahydropterin. 7,8-Dihydroneopterin 3'-triphosphate + H2O <=> 6-Carboxy-5,6,7,8-tetrahydropterin + Acetaldehyde + Triphosphate (R09959, EC 4.1.2.50). Catalysed by 6-pyruvoyltetrahydropterin/6-carboxytetrahydropterin synthase: PTS.
* Acetate <=> Acetyl-CoA. ATP + Acetate + CoA <=> AMP + Diphosphate + Acetyl-CoA (R00235, EC 6.2.1.1). Catalysed by acetyl-CoA synthetase: ACSS1 (110472830), ACSS2 (110479196).
* 2-Oxo-3-hydroxy-4-phosphobutanoate <=> O-Phospho-4-hydroxy-L-threonine. O-Phospho-4-hydroxy-L-threonine + 2-Oxoglutarate <=> 2-Oxo-3-hydroxy-4-phosphobutanoate + L-Glutamate (R05085, EC 2.6.1.52). Catalysed by phosphoserine aminotransferase: PSAT1.
* Pyridoxine phosphate <=> Pyridoxal phosphate. Pyridoxine phosphate + Oxygen <=> Hydrogen peroxide + Pyridoxal phosphate (R00278, EC 1.4.3.5). Catalysed by pyridoxamine 5'-phosphate oxidase: PNPO (110478690).
* Thiamin monophosphate <=> Thiamine. Thiamin monophosphate + H2O <=> Thiamine + Orthophosphate (R02135, EC 3.1.3.1, 3.1.3.2). Catalysed by alkaline phosphatase: ALPL, 110477472; low molecular weight phosphotyrosine protein phosphatase: ACP1 (110482201).
* Thiamine <=> Thiamin diphosphate. ATP + Thiamine <=> AMP + Thiamin diphosphate (R00619, EC 2.7.6.2). Catalysed by thiamine pyrophosphokinase: TPK1 (110471172).
* L-Tryptophan <=> Tryptamine. L-Tryptophan <=> Tryptamine + CO2 (R00685, EC 4.1.1.105, 4.1.1.28). Catalysed by aromatic-L-amino-acid/L-tryptophan decarboxylase: DDC.
* 2-trans,6-trans-Farnesal <=> Farnesoic acid. 2-trans,6-trans-Farnesal + NAD+ + H2O <=> Farnesoic acid + NADH + H+ (R08146, EC 1.2.1.3). Catalysed by aldehyde dehydrogenase (NAD+): ALDH2, ALDH16A1.
* Urate <=> 5-Hydroxyisourate. Urate + Oxygen + H2O <=> 5-Hydroxyisourate + Hydrogen peroxide (R02106, EC 1.7.3.3). Catalysed by urate oxidase: 110468816.
* 5-Hydroxyisourate <=> 5-Hydroxy-2-oxo-4-ureido-2,5-dihydro-1H-imidazole-5-carboxylate. 5-Hydroxyisourate + H2O <=> 5-Hydroxy-2-oxo-4-ureido-2,5-dihydro-1H-imidazole-5-carboxylate (R06601, EC 3.5.2.17). Catalysed by 5-hydroxyisourate hydrolase: 110468768.
* L-Threonine <=> 2-Oxobutanoate. L-Threonine <=> 2-Oxobutanoate + Ammonia (R00996, EC 4.3.1.19). Catalysed by threonine dehydratase: 110468619; L-serine/L-threonine ammonia-lyase: SDSL.
* L-Cystathionine <=> L-Cysteine. L-Cystathionine + H2O <=> L-Cysteine + Ammonia + 2-Oxobutanoate (R01001, EC 4.4.1.1). Catalysed by cystathionine gamma-lyase: 110473255, 110473256.
* L-Tyrosine <=> Tyramine. L-Tyrosine <=> Tyramine + CO2 (R00736, EC 4.1.1.28). Catalysed by aromatic-L-amino-acid/L-tryptophan decarboxylase: DDC.
* Ammonia <=> L-Glutamine. ATP + L-Glutamate + Ammonia <=> ADP + Orthophosphate + L-Glutamine (R00253, EC 6.3.1.2). Catalysed by glutamine synthetase: 110476953, GLUL (110479016).
* (2R)-3-Sulfolactate <=> 3-Sulfopyruvate. (2R)-3-Sulfolactate + NAD+ <=> 3-Sulfopyruvate + NADH + H+ (R07136, EC 1.1.1.37). Catalysed by malate dehydrogenase: MDH1; malate dehydrogenase: MDH2.
* N-Acetylornithine <=> L-Ornithine. N-Acetylornithine + H2O <=> Acetate + L-Ornithine (R00669, EC 3.5.1.14). Catalysed by aminoacylase: ACY1 (110472111).
* L-Aspartate <=> beta-Alanine. L-Aspartate <=> beta-Alanine + CO2 (R00489, EC 4.1.1.11, 4.1.1.15). Catalysed by glutamate decarboxylase: GAD2, GAD1; sulfinoalanine decarboxylase / aspartate 1-decarboxylase: GADL1 (110468202), CSAD (110477819).
* Acetoacetate <=> (R)-3-Hydroxybutanoate. (R)-3-Hydroxybutanoate + NAD+ <=> Acetoacetate + NADH + H+ (R01361, EC 1.1.1.30). Catalysed by 3-hydroxybutyrate dehydrogenase: BDH1 (110473914), 110473915.
* Spermine <=> 3-Aminopropanal. Spermine + Oxygen + H2O <=> Spermidine + 3-Aminopropanal + Hydrogen peroxide (R09076, EC 1.5.3.16). Catalysed by spermine oxidase: SMOX (110473317).
* 3-Aminopropanal <=> beta-Alanine. 3-Aminopropanal + NAD+ + H2O <=> beta-Alanine + NADH + H+ (R00904, EC 1.2.1.3, 1.2.1.5). Catalysed by aldehyde dehydrogenase (NAD+): ALDH2, ALDH16A1; aldehyde dehydrogenase (NAD(P)+): 110485004; aldehyde dehydrogenase family 9 member A1: ALDH9A1; aldehyde dehydrogenase family 7 member A1: ALDH7A1.
* dTDP-glucose <=> dTDP-4-oxo-6-deoxy-D-glucose. dTDP-glucose <=> dTDP-4-oxo-6-deoxy-D-glucose + H2O (R06513, EC 4.2.1.46). Catalysed by dTDP-glucose 4,6-dehydratase: TGDS (110470580).
* N-Acetyl-alpha-D-galactosamine 1-phosphate <=> UDP-N-acetyl-D-galactosamine. UTP + N-Acetyl-alpha-D-galactosamine 1-phosphate <=> Diphosphate + UDP-N-acetyl-D-galactosamine (R10183, EC 2.7.7.83). Catalysed by UDP-N-acetylglucosamine/UDP-N-acetylgalactosamine diphosphorylase: UAP1L1, UAP1.
* Glycerone <=> Glycerone phosphate. ATP + Glycerone <=> ADP + Glycerone phosphate (R01011, EC 2.7.1.29). Catalysed by triose/dihydroxyacetone kinase / FAD-AMP lyase (cyclizing): TKFC (110484949).
* L-Arginine <=> Agmatine. L-Arginine <=> Agmatine + CO2 (R00566, EC 4.1.1.19). Catalysed by arginine decarboxylase: AZIN2 (110475340).
* (S)-Malate <=> Pyruvate + CO2. (S)-Malate + NADP+ <=> Pyruvate + CO2 + NADPH + H+ (R00216, EC 1.1.1.40). Catalysed by malate dehydrogenase (oxaloacetate-decarboxylating)(NADP+): ME3 (110478422), ME1 (110479061).
* Sulfate <=> Adenylyl sulfate. ATP + Sulfate <=> Diphosphate + Adenylyl sulfate (R00529, EC 2.7.7.4). Catalysed by 3'-phosphoadenosine 5'-phosphosulfate synthase: PAPSS1 (110468008), PAPSS2 (110474023).
* Adenylyl sulfate <=> 3'-Phosphoadenylyl sulfate. ATP + Adenylyl sulfate <=> ADP + 3'-Phosphoadenylyl sulfate (R00509, EC 2.7.1.25). Catalysed by 3'-phosphoadenosine 5'-phosphosulfate synthase: PAPSS1, PAPSS2.
* 2,5-Dioxopentanoate <=> 2-Oxoglutarate. 2,5-Dioxopentanoate + NADP+ + H2O <=> 2-Oxoglutarate + NADPH + H+ (R00264, EC 1.2.1.3). Catalysed by aldehyde dehydrogenase (NAD+): ALDH2, ALDH16A1.
* Phenylpyruvate <=> L-Phenylalanine. L-Phenylalanine + 2-Oxoglutarate <=> Phenylpyruvate + L-Glutamate (R00694, EC 2.6.1.1, 2.6.1.5). Catalysed by tyrosine aminotransferase: TAT; aspartate aminotransferase, cytoplasmic: GOT1; aspartate aminotransferase, mitochondrial: GOT2.
* alpha-D-Glucose 6-phosphate <=> D-Glucose 1-phosphate. D-Glucose 1-phosphate <=> alpha-D-Glucose 6-phosphate (R00959, EC 5.4.2.2). Catalysed by phosphoglucomutase: PGM1; phosphoglucomutase / phosphopentomutase: PGM2 (110471999).
* L-Glutamate 5-semialdehyde <=> L-Glutamate. L-Glutamate 5-semialdehyde + NADP+ + H2O <=> L-Glutamate + NADPH + H+ (R13148, EC 1.2.1.88). Catalysed by 1-pyrroline-5-carboxylate dehydrogenase: ALDH4A1 (110472285).
* D-Mannose 6-phosphate <=> 3-Deoxy-D-glycero-D-galacto-non-2-ulopyranosonate 9-phosphate. Phosphoenolpyruvate + D-Mannose 6-phosphate + H2O <=> 3-Deoxy-D-glycero-D-galacto-non-2-ulopyranosonate 9-phosphate + Orthophosphate (R11439, EC 2.5.1.132). Catalysed by sialic acid synthase: NANS.
* 3-Deoxy-D-glycero-D-galacto-non-2-ulopyranosonate <=> CMP-3-deoxy-D-glycero-D-galacto-non-2-ulopyranosonate. CTP + 3-Deoxy-D-glycero-D-galacto-non-2-ulopyranosonate <=> Diphosphate + CMP-3-deoxy-D-glycero-D-galacto-non-2-ulopyranosonate (R11441, EC 2.7.7.92). Catalysed by N-acylneuraminate/3-deoxy-D-glycero-D-galacto-nononate cytidylyltransferase: CMAS.
* UDP-glucuronate <=> UDP-D-xylose. UDP-glucuronate <=> UDP-D-xylose + CO2 (R01384, EC 4.1.1.35). Catalysed by UDP-glucuronate decarboxylase: UXS1 (110474582).
* myo-Inositol <=> D-Glucuronate. myo-Inositol + Oxygen <=> D-Glucuronate + H2O (R01184, EC 1.13.99.1). Catalysed by inositol oxygenase: MIOX (110479249).
* N-Acetyl-D-glucosamine <=> N-Acetyl-D-glucosamine 6-phosphate. ATP + N-Acetyl-D-glucosamine <=> ADP + N-Acetyl-D-glucosamine 6-phosphate (R01201, EC 2.7.1.59). Catalysed by N-acetylglucosamine kinase: NAGK (110468722).
* L-Ornithine <=> Putrescine. L-Ornithine <=> Putrescine + CO2 (R00670, EC 4.1.1.17). Catalysed by ornithine decarboxylase: ODC1 (110467950).
* Lc3Cer <=> Paragloboside. UDP-D-galactose + Lc3Cer <=> UDP + Paragloboside (R05977, EC 2.4.1.275, 2.4.1.-). Catalysed by beta-1,4-galactosyltransferase 1: B4GALT1; beta-1,4-galactosyltransferase 2: B4GALT2; beta-1,4-galactosyltransferase 3: B4GALT3, 110480886; beta-1,4-galactosyltransferase 4: B4GALT4 (110480885).
* Hexadecanoic acid <=> Palmitoyl-CoA. ATP + Hexadecanoic acid + CoA <=> AMP + Palmitoyl-CoA + Diphosphate (R01280, EC 6.2.1.3). Catalysed by long-chain-fatty-acid---CoA ligase: ACSL5 (110468256), ACSL1 (110477003), ACSL4 (110480120), ACSL6 (110481064), ACSL3 (110483663); long-chain-fatty-acid---CoA ligase: ACSBG2 (110478006), ACSBG1 (110479825).
* Ubiquinone + NADH + H+ => Ubiquinol + NAD+. Ubiquinone + NADH + H+ + 4 H+ <=> Ubiquinol + NAD+ + 4 H+ (R11945, EC 7.1.1.2). Catalysed by NADH-ubiquinone oxidoreductase chain 1: ND1 (26897959); NADH-ubiquinone oxidoreductase chain 2: ND2 (26897962); NADH-ubiquinone oxidoreductase chain 3: ND3 (26897971); NADH-ubiquinone oxidoreductase chain 4: ND4 (26897981); NADH-ubiquinone oxidoreductase chain 4L: ND4L (26897972); NADH-ubiquinone oxidoreductase chain 5: ND5 (26897975); NADH-ubiquinone oxidoreductase chain 6: ND6 (26897977); NADH dehydrogenase (ubiquinone) Fe-S protein 1: NDUFS1 (110475030); NADH dehydrogenase (ubiquinone) Fe-S protein 2: NDUFS2 (110479060); NADH dehydrogenase (ubiquinone) Fe-S protein 3: NDUFS3 (110472178); NADH dehydrogenase (ubiquinone) Fe-S protein 7: NDUFS7 (110480204); NADH dehydrogenase (ubiquinone) Fe-S protein 8: NDUFS8 (110467581); NADH dehydrogenase (ubiquinone) flavoprotein 1: NDUFV1 (110485014); NADH dehydrogenase (ubiquinone) flavoprotein 2: NDUFV2 (110467838).
* Ubiquinone + Succinate <=> Ubiquinol + Fumarate (R13223, EC 1.3.5.1). Catalysed by succinate dehydrogenase (ubiquinone) flavoprotein subunit: SDHA; succinate dehydrogenase (ubiquinone) iron-sulfur subunit: SDHB.
* D-Ribose 5-phosphate <=> 5-Phospho-alpha-D-ribose 1-diphosphate. ATP + D-Ribose 5-phosphate <=> AMP + 5-Phospho-alpha-D-ribose 1-diphosphate (R01049, EC 2.7.6.1). Catalysed by ribose-phosphate pyrophosphokinase: PRPS1 (110472634), PRPS2 (110473213).
* (Glc)3 (GlcNAc)2 (Man)9 (PP-Dol)1 + Protein asparagine <=> Dolichyl diphosphate + (Glc)3 (GlcNAc)2 (Man)9 (Asn)1. Protein asparagine + G00008 <=> Dolichyl diphosphate + G00009 (R05976, EC 2.4.99.18). Catalysed by dolichyl-diphosphooligosaccharide---protein glycosyltransferase subunit 4: OST4 (110478499); dolichyl-diphosphooligosaccharide---protein glycosyltransferase: STT3A (110468151), STT3B (110468203); dolichyl-diphosphooligosaccharide---protein glycosyltransferase subunit 1 (ribophorin I): RPN1 (110471524); dolichyl-diphosphooligosaccharide---protein glycosyltransferase subunit 2 (ribophorin II): RPN2 (110469277); dolichyl-diphosphooligosaccharide---protein glycosyltransferase subunit DAD1/OST2: DAD1 (110480575); dolichyl-diphosphooligosaccharide---protein glycosyltransferase subunit DDOST/WBP1: DDOST (110474465).
* ADP + Orthophosphate <=> ATP + H2O. ATP + H2O <=> ADP + Orthophosphate (R00086, EC 3.6.1.15, 3.6.1.5, 3.6.1.-). Catalysed by adenosinetriphosphatase: ENTPD2 (110472183); apyrase: ENTPD3 (110468218), 110472229, 110472231, ENTPD8 (110472232), ENTPD1 (110473693); nucleoside-triphosphatase: NTPCR (110468879).
* Malonyl-[acyl-carrier protein] + Hexadecanoyl-[acp] <=> 3-Oxostearoyl-[acp]. Hexadecanoyl-[acp] + Malonyl-[acyl-carrier protein] <=> 3-Oxostearoyl-[acp] + Acyl-carrier protein + CO2 (R07762, EC 2.3.1.179, 2.3.1.199). Catalysed by 3-oxoacyl-[acyl-carrier-protein] synthase II: OXSM; elongation of very long chain fatty acids protein 6: ELOVL6 (110467993).
* Octanoyl-[acp] <=> Octanoic acid. Octanoyl-[acp] + H2O <=> Acyl-carrier protein + Octanoic acid (R08157, EC 3.1.2.21). Catalysed by medium-chain acyl-[acyl-carrier-protein] hydrolase: OLAH.
* Decanoyl-[acp] <=> Decanoic acid. Decanoyl-[acp] + H2O <=> Acyl-carrier protein + Decanoic acid (R08158, EC 3.1.2.21). Catalysed by medium-chain acyl-[acyl-carrier-protein] hydrolase: OLAH.
* Tetradecanoyl-[acp] <=> Tetradecanoic acid. Tetradecanoyl-[acp] + H2O <=> Acyl-carrier protein + Tetradecanoic acid (R08159, EC 3.1.2.14). Catalysed by fatty acid synthase, animal type: FASN.
* Hexadecanoyl-[acp] <=> Hexadecanoic acid. Hexadecanoyl-[acp] + H2O <=> Acyl-carrier protein + Hexadecanoic acid (R01706, EC 2.3.1.85). Catalysed by fatty acid synthase, animal type: FASN.
* Hexadecanoic acid <=> Palmitoyl-CoA. Palmitoyl-CoA + H2O <=> CoA + Hexadecanoic acid (R01274, EC 3.1.2.2, 3.1.2.22). Catalysed by acyl-coenzyme A thioesterase 1/2/4: 110472113, 110472135, 110472164, 110472165; palmitoyl-protein thioesterase: PPT2 (110475001), PPT1 (110475332); acyl-coenzyme A thioesterase 7: ACOT7 (110472517).
* Palmitoyl-CoA + Retinol <=> CoA + Retinyl palmitate (R02367, EC 2.3.1.76). Catalysed by diacylglycerol O-acyltransferase 1: 110479459, DGAT1.
* Links Retinyl palmitate and Hexadecanoic acid + Retinol. Retinyl palmitate + H2O <=> Retinol + Hexadecanoic acid (R02368, EC 3.1.1.-). Catalysed by patatin-like phospholipase domain-containing protein 4: PNPLA4 (110476185).
* Retinol <=> Retinal. Retinol + NAD+ <=> Retinal + NADH + H+ (R02124, EC 1.1.1.1, 1.1.1.105). Catalysed by S-(hydroxymethyl)glutathione dehydrogenase / alcohol dehydrogenase: 110481579; alcohol dehydrogenase 1/7: 110481578, 110481580; all-trans-retinol dehydrogenase (NAD+): SDR16C5 (110484757), 110484803; dehydrogenase/reductase SDR family member 7C: DHRS7C (110474904).
* Retinal <=> beta-Carotene. beta-Carotene + Oxygen <=> 2 Retinal (R00032, EC 1.13.11.63). Catalysed by beta-carotene 15,15'-dioxygenase: BCO1 (110476344).
* Retinal <=> Retinoate. Retinal + NAD+ + H2O <=> Retinoate + NADH + H+ (R02123, EC 1.2.1.36). Catalysed by retinal dehydrogenase: ALDH1A2 (110471422), ALDH1A1 (110476505), ALDH1A3 (110482959).
* Retinoate <=> all-trans-4-Hydroxyretinoic acid. Retinoate + [Reduced NADPH---hemoprotein reductase] + Oxygen <=> all-trans-4-Hydroxyretinoic acid + [Oxidized NADPH---hemoprotein reductase] + H2O (R08392, EC 1.14.14.1, 1.14.14.-). Catalysed by cytochrome P450 family 2 subfamily C: 110475152, 110480306; cytochrome P450 family 2 subfamily W1: CYP2W1 (110475578); cytochrome P450 family 3 subfamily A: 110481576, 110481678; cytochrome P450 family 26 subfamily A: CYP26A1 (110475813); cytochrome P450 family 26 subfamily B: CYP26B1 (110468712); cytochrome P450 family 26 subfamily C: CYP26C1 (110475659).
* Retinal <=> Retinoate. Retinal + Oxygen + H2O <=> Retinoate + Hydrogen peroxide (R02125, EC 1.2.3.1). Catalysed by aldehyde oxidase: AOX1 (110484579).
* Links Retinol and Retinyl ester. Acyl-CoA + Retinol <=> CoA + Retinyl ester (R02366, EC 2.3.1.76). Catalysed by diacylglycerol O-acyltransferase 1: 110479459, DGAT1.
* Links Retinyl ester and 11-cis-Retinol. Retinyl ester + H2O <=> 11-cis-Retinol + Fatty acid (R08388, EC 3.1.1.64). Catalysed by retinoid isomerohydrolase / lutein isomerase: RPE65 (110473233).
* 11-cis-Retinol <=> 11-cis-Retinyl palmitate. Palmitoyl-CoA + 11-cis-Retinol <=> CoA + 11-cis-Retinyl palmitate (R08381, EC 2.3.1.76). Catalysed by diacylglycerol O-acyltransferase 1: 110479459, DGAT1.
* 11-cis-Retinol <=> 11-cis-Retinyl palmitate. Palmitoylphosphatidylcholine + 11-cis-Retinol <=> 11-cis-Retinyl palmitate + 2-Acyl-sn-glycero-3-phosphocholine (R08389, EC 2.3.1.135). Catalysed by phosphatidylcholine-retinol O-acyltransferase: LRAT (110470513).
* Retinol <=> Retinal. Retinol + NADP+ <=> Retinal + NADPH + H+ (R08379, EC 1.1.1.300, 1.1.1.-). Catalysed by short-chain dehydrogenase/reductase 3: DHRS3 (110476789); dehydrogenase/reductase SDR family member 4: 110481923; retinol dehydrogenase 8: 110470270, 110471910, RDH8 (110481146); retinol dehydrogenase 10: RDH10 (110470735); retinol dehydrogenase 12: 110473996.
* Links Retinol and Retinyl ester. Phosphatidylcholine + Retinol <=> 2-Acyl-sn-glycero-3-phosphocholine + Retinyl ester (R08387, EC 2.3.1.135). Catalysed by phosphatidylcholine-retinol O-acyltransferase: LRAT.
* CoA <=> Acyl-carrier protein. CoA + Apo-[acyl-carrier protein] <=> Adenosine 3',5'-bisphosphate + Acyl-carrier protein (R01625, EC 2.7.8.-). Catalysed by 4'-phosphopantetheinyl transferase: AASDHPPT (110470025).
* Pantetheine 4'-phosphate <=> Dephospho-CoA. Dephospho-CoA + H2O <=> Pantetheine 4'-phosphate + AMP (R03036, EC 3.6.1.9). Catalysed by ectonucleotide pyrophosphatase/phosphodiesterase family member 1/3: ENPP1 (110476062), ENPP3 (110476063).
* Acetyl-CoA <=> Malonyl-CoA. Malonyl-CoA <=> Acetyl-CoA + CO2 (R00233, EC 4.1.1.9). Catalysed by malonyl-CoA decarboxylase: MLYCD (110476361).
